One subsystem of The Consensus Genome-Scale Metabolic Model of Yeast (kaistsystemsbiology/MEResource), a genome-scale metabolic model of Saccharomyces cerevisiae S288C: 4 reactions and 3 genes.
The model file names no subsystems; reactions are grouped by the subsystem or pathway that their identifiers have in BiGG, VMH, KEGG or MetaCyc, so a group may be only a fragment of its pathway.

1. (R,R)-butanediol dehydrogenase, EC 1.1.1.4
   (R,R)-2,3-butanediol + NAD <=> (R)-acetoin + H+ + NADH  (cytoplasm)
   Genes: BDH1 [YAL060W]
   KEGG R02946; MetaNetX MNXR107844

2. bicarbonate formation
   CO2 + H2O <=> bicarbonate + H+  (cytoplasm)
   Genes: NCE103 [YNL036W]
   KEGG R00132; MetaNetX MNXR100482

3. (R)-Acetoin:NAD+ oxidoreductase, EC 1.1.1.303
   H+ + NADH + diacetyl => (R)-acetoin + NAD  (cytoplasm)
   Genes: BDH2 [YAL061W]
   KEGG R02855; MetaNetX MNXR95419

4. Probable diacetyl reductase [(R)-acetoin forming] 2 (EC 1.1.1.303)
   NAD [nucleus] + (R)-acetoin [nucleus] <=> H+ [cytoplasm] + diacetyl [nucleus] + NADH [nucleus]
   Genes: BDH2 [YAL061W]
   KEGG R02855; MetaNetX MNXR95419

Genes: BDH1, NCE103, BDH2

Subsystem: Butanoate metabolism